One subsystem of Lactobacillus casei (jmcamza/biotech-strains-gems), a genome-scale metabolic model of Lacticaseibacillus casei: 3 reactions and 1 gene.
The model file names no subsystems; reactions are grouped by the subsystem or pathway that their identifiers have in BiGG, VMH, KEGG or MetaCyc, so a group may be only a fragment of its pathway.

- 5,6-dihydrouracil + H2O → H+ + N-Carbamoyl-beta-alanine in the cytosol. Dihydropyrimidinase (5,6-dihydrouracil) (EC 3.5.2.2), encoded by WP_087912525.1.
- 2 H+ + H2O + N-Carbamoyl-beta-alanine → Beta-Alanine + CO2 + Ammonium in the cytosol. B-ureidopropionase (EC 3.5.1.6), no gene assigned.
- 5,6-dihydrouracil + Nicotinamide adenine dinucleotide phosphate ⇌ H+ + Nicotinamide adenine dinucleotide phosphate - reduced + Uracil in the cytosol. Dihydrouracil dehydrogenase (NADP) (EC 1.3.1.2), no gene assigned.

Subsystem: Pyrimidine catabolism